Pantothenate and CoA biosynthesis in Escherichia coli O26:H11 (strain 11368 / EHEC)
Subsystem of Path2Models BMID000000141297, a genome-scale metabolic model of Escherichia coli O26:H11 (strain 11368 / EHEC). It holds 23 reactions and 45 genes.
The model assigns no subsystems; reactions are grouped by the KEGG pathway of their KEGG reaction, so a group may be only a fragment of its pathway. Arrows are two-way because the pipeline did not curate directions.

reaction | equation | compartment | EC | gene rule | PMID
MNXR392_i: pyruvate:pyruvate acetaldehydetransferase (decarboxylating) | H(+) + 2 pyruvate ⇌ CO(2) + 2-acetyllactate | intracellular | 2.2.1.6, 4.1.3.18 | ECO26_0080 or ECO26_0081 or ECO26_4817 or ECO26_4818 or ECO26_4912 or ECO26_4913 or MetaCyc_GCY7_81_MONOMER or MetaCyc_GCY7_82_MONOMER or MetaCyc_GCY7_4977_MONOMER or MetaCyc_GCY7_4978_MONOMER or MetaCyc_GCY7_5079_MONOMER or MetaCyc_GCY7_5080_MONOMER | -
MNXR3145_i: 2,3-Dihydroxy-3-methylbutanoate:NADP+ oxidoreductase (isomerizing) | H(+) + 2-acetyllactate + NADPH ⇌ NADP(+) + 2,3-dihydroxy-3-methylbutanoate | intracellular | 1.1.1.86 | ECO26_4812 or MetaCyc_GCY7_4972_MONOMER | -
MNXR1535_i: 2,3-Dihydroxy-3-methylbutanoate hydro-lyase | 2,3-dihydroxy-3-methylbutanoate ⇌ H2O + 3-methyl-2-oxobutanoate | intracellular | 4.2.1.9 | ECO26_4815 or MetaCyc_GCY7_4975_MONOMER | -
MNXR32586_i: L-Valine:2-oxoglutarate aminotransferase | 3-methyl-2-oxobutanoate + L-glutamate ⇌ L-valine zwitterion + 2-oxoglutarate | intracellular | 2.6.1.42, 2.6.1.6 | ECO26_4816 or ECO26_3278 or ECO26_5029 or MetaCyc_GCY7_4976_MONOMER | -
MNXR3626_i: 5,10-Methylenetetrahydrofolate:3-methyl-2-oxobutanoate hydroxymethyltransferase | (6R)-5,10-methylenetetrahydrofolate + H2O + 3-methyl-2-oxobutanoate ⇌ (6S)-5,6,7,8-tetrahydrofolate + 2-dehydropantoate | intracellular | 2.1.2.11 | ECO26_0136 or MetaCyc_GCY7_137_MONOMER | -
MNXR1788_i: (R)-Pantoate:NADP+ 2-oxidoreductase | H(+) + NADPH + 2-dehydropantoate ⇌ NADP(+) + (R)-pantoate | intracellular | 1.1.1.169 | ECO26_0457 or MetaCyc_GCY7_467_MONOMER | -
MNXR4088_i: (R)-Pantoate:beta-alanine ligase (AMP-forming) | H(+) + diphosphate(3-) + AMP + (R)-pantothenate ⇌ beta-alanine zwitterion + ATP + (R)-pantoate | intracellular | 6.3.2.1 | ECO26_0135 or MetaCyc_GCY7_136_MONOMER | -
MNXR855_i: L-aspartate 1-carboxy-lyase (beta-alanine-forming) | H(+) + L-aspartate(1-) ⇌ CO(2) + beta-alanine zwitterion | intracellular | 4.1.1.11, 4.1.1.15 | ECO26_2091 or ECO26_4607 or ECO26_0133 or MetaCyc_GCY7_134_MONOMER | -
MNXR6078_i: Pantothenate amidohydrolase | H2O + (R)-pantothenate ⇌ beta-alanine zwitterion + (R)-pantoate | intracellular | 3.5.1.22 | ECO26_0135 | -
MNXR9115_i: (R)-4-phosphopantoate:beta-alanine ligase (AMP-forming) | H(+) + diphosphate(3-) + AMP + (R)-4'-phosphopantothenate ⇌ beta-alanine zwitterion + (R)-4-phosphonatopantoate + ATP | intracellular | 6.3.2.36 | MetaCyc_GCY7_5129_MONOMER | -
MNXR4382_i: N-[(R)-4'-Phosphopantothenoyl]-L-cysteine carboxy-lyase | H(+) + N-[(R)-4-phosphonatopantothenoyl]-L-cysteinate ⇌ CO(2) + D-pantetheine 4'-phosphate | intracellular | 4.1.1.36 | ECO26_4961 or MetaCyc_GCY7_5129_MONOMER | -
MNXR35616_i: [Acyl-carrier-protein] 4'-pantetheine-phosphohydrolase | H2O + holo-[acyl-carrier protein] ⇌ apo-[acyl-carrier protein] + D-pantetheine 4'-phosphate | intracellular | 3.1.4.14 | ECO26_0436 | -
MNXR35618_i: CoA:apo-[acyl-carrier-protein] pantetheinephosphotransferase | CoA + apo-[acyl-carrier protein] ⇌ adenosine 3',5'-bisphosphate + holo-[acyl-carrier protein] | intracellular | 2.7.8.-, 2.7.8.7 | ECO26_3610 or ECO26_4562 or MetaCyc_GCY7_3711_MONOMER or MetaCyc_GCY7_4709_MONOMER | -
MNXR5843_i: ATP:pantothenate 4'-phosphotransferase | H(+) + D-pantetheine 4'-phosphate + ADP ⇌ pantetheine + ATP | intracellular | 2.7.1.33, 2.7.1.34 | ECO26_5087 | -
MNXR4514_i: ATP:pantetheine-4'-phosphate adenylyltransferase | H(+) + ATP + D-pantetheine 4'-phosphate ⇌ diphosphate(3-) + 3'-dephospho-CoA(2-) | intracellular | 2.7.7.3 | ECO26_4966 or MetaCyc_GCY7_5134_MONOMER | -
MNXR1772_i: ATP:dephospho-CoA 3'-phosphotransferase | H(+) + CoA + ADP ⇌ ATP + 3'-dephospho-CoA(2-) | intracellular | 2.7.1.24 | ECO26_0106 or MetaCyc_GCY7_107_MONOMER | -
MNXR1773_i: Dephospho-CoA nucleotidohydrolase | H2O + 3'-dephospho-CoA(2-) ⇌ 2 H(+) + AMP + D-pantetheine 4'-phosphate | intracellular | 3.6.1.9 | ECO26_4966 | -
MNXR4401_i: (R)-4'-Phosphopantothenate:L-cysteine ligase | H(+) + diphosphate(3-) + AMP + N-[(R)-4-phosphonatopantothenoyl]-L-cysteinate ⇌ ATP + (R)-4'-phosphopantothenate + L-cysteine zwitterion | intracellular | 6.3.2.5 | ECO26_4961 | -
MNXR4400_i: (R)-4'-Phosphopantothenate:L-cysteine ligase | (R)-4'-phosphopantothenate + L-cysteine zwitterion + CTP(3-) ⇌ H(+) + diphosphate(3-) + CMP + N-[(R)-4-phosphonatopantothenoyl]-L-cysteinate | intracellular | 6.3.2.5 | ECO26_4961 or MetaCyc_GCY7_5129_MONOMER | -
MNXR15661_i: ATP:pantothenate 4'-phosphotransferase | H(+) + N-[(R)-4-phosphonatopantothenoyl]-L-cysteinate + ADP ⇌ ATP + N-[(R)-pantothenoyl]-L-cysteinate | intracellular | 2.7.1.33 | ECO26_5087 | -
MNXR4362_i: ATP:pantothenate 4'-phosphotransferase | H(+) + (R)-4'-phosphopantothenate + ADP ⇌ ATP + (R)-pantothenate | intracellular | 2.7.1.33 | ECO26_5087 or MetaCyc_GCY7_5262_MONOMER | -
MNXR5810_i: 5,6-Dihydrouracil:NAD+ oxidoreductase | H(+) + NADH(2-) + uracil ⇌ 5,6-dihydrouracil + NAD(+) | intracellular | 1.3.1.1 | MetaCyc_GCY7_3146_MONOMER | -
MNXR1580_i: 5,6-Dihydrouracil amidohydrolase | H2O + 5,6-dihydrouracil ⇌ H(+) + N-carbamoyl-beta-alaninate | intracellular | 3.5.2.2 | ECO26_3962 | -

Genes: ECO26_3962, ECO26_4816, ECO26_3278, ECO26_5029, MetaCyc_GCY7_4976_MONOMER, ECO26_4815, MetaCyc_GCY7_4975_MONOMER, ECO26_0080, ECO26_0081, ECO26_4817, ECO26_4818, ECO26_4912, ECO26_4913, MetaCyc_GCY7_81_MONOMER, MetaCyc_GCY7_82_MONOMER, MetaCyc_GCY7_4977_MONOMER, MetaCyc_GCY7_4978_MONOMER, MetaCyc_GCY7_5079_MONOMER, MetaCyc_GCY7_5080_MONOMER, ECO26_0135, MetaCyc_GCY7_136_MONOMER, ECO26_2091, ECO26_4607, ECO26_0133, MetaCyc_GCY7_134_MONOMER, ECO26_0106, MetaCyc_GCY7_107_MONOMER, ECO26_3610, ECO26_4562, MetaCyc_GCY7_3711_MONOMER, MetaCyc_GCY7_4709_MONOMER, ECO26_0436, ECO26_5087, ECO26_4961, MetaCyc_GCY7_5129_MONOMER, MetaCyc_GCY7_5262_MONOMER, ECO26_0457, MetaCyc_GCY7_467_MONOMER, ECO26_0136, MetaCyc_GCY7_137_MONOMER, ECO26_4812, MetaCyc_GCY7_4972_MONOMER, ECO26_4966, MetaCyc_GCY7_5134_MONOMER, MetaCyc_GCY7_3146_MONOMER